Pantothenate and CoA biosynthesis in an organism or community that the file does not name
Subsystem of MEint11576 (celawson87/reverseEcology), a genome-scale metabolic model of an organism or community that the file does not name. It holds 5 reactions and 4 genes.
The model file names no subsystems; reactions are grouped by the subsystem or pathway that their identifiers have in BiGG, VMH, KEGG or MetaCyc, so a group may be only a fragment of its pathway.

1. ATP:pantothenate 4'-phosphotransferase (rxn12510_c), EC 2.7.1.33
   ATP + PAN ⇌ ADP + 4-phosphopantothenate  (cytosol)
   Genes: MEint11576_CDS_2319

2. 2,3-Dihydroxy-3-methylbutanoate:NADP+ oxidoreductase (isomerizing) (rxn02186_c), EC 1.1.1.86
   NADPH + H+ + ALCTT ⇌ NADP + 2,3-Dihydroxy-isovalerate  (cytosol)
   Genes: MEint11576_CDS_2177

3. 2,3-Dihydroxy-3-methylbutanoate hydro-lyase (rxn00898_c), EC 4.2.1.9
   2,3-Dihydroxy-isovalerate → H2O + 3-Methyl-2-oxobutanoate  (cytosol)
   Genes: MEint11576_CDS_2297

4. ATP:pantetheine-4'-phosphate adenylyltransferase (rxn02175_c), EC 2.7.7.3
   ATP + Phosphopantetheine ⇌ PPi + Dephospho-CoA  (cytosol)
   Genes: MEint11576_CDS_1751

5. Pantoate NADP 2 oxidoreductase (rxn01790_c), EC 1.1.1.169
   NADP + Pantoate ⇌ NADPH + H+ + 2-Dehydropantoate  (cytosol)
   Genes: MEint11576_CDS_2177

Genes: MEint11576_CDS_2297, MEint11576_CDS_2319, MEint11576_CDS_2177, MEint11576_CDS_1751